Pathway: Sulfur relay system - Campylobacter fetus subsp. testudinum pet-3
KEGG pathway cfp04122
Organism: Campylobacter fetus subsp. testudinum pet-3 (Prokaryotes > Bacteria > Campylobacterota > Campylobacter)
Derived from the reference map by orthology, which does not show that the pathway is active here.
Class: Genetic Information Processing > Folding, sorting and degradation

Ubiquitin and ubiquitin-like proteins (Ubls) are signalling messengers that control many cellular functions, such as cell proliferation, apoptosis, and DNA repair. It is suggested that Ub-protein modification evolved from prokaryotic sulfurtransfer systems. Molybdenum cofactor (Moco) and thiamin are sulfur-containing cofactors whose biosynthesis includes a key sulfur transfer step that uses unique sulfur carrier proteins, MoaD and ThiS. Ubiquitin, MoaD, and ThiS are all structurally related proteins whose C-termini are activated through adenylation by homologous E1-like enzymes. s2T biosynthesis may share similar chemistry with Moco and thiamin synthesis. In Saccharomyces cerevisiae, Urm1 and Uba4 function as part of a ubl protein conjugation system, though they have sequence homology to bacterial sulfur-transfer enzymes and the ability to function in sulfur transfer.

[Interactions and regulation (reference wiring, genes placed by orthology)]
CR44_01025 [moaD] activates CR44_01020 [MOCS2B].
CR44_00385 [thiS] activates CR44_00410 [thiF].

[Genes]
CR44_08370: cysteine desulfurase [K04487; EC 2.8.1.7]
CR44_07315: thiouridylase [K00566; EC 2.8.1.13]
CR44_08585: ATP-binding protein [K00566; EC 2.8.1.13]
CR44_01020: molybdenum cofactor biosynthesis protein MoaE [K03635; EC 2.8.1.12]
CR44_01150: molybdenum cofactor biosynthesis protein MoeA [K03639; EC 4.1.99.22]
CR44_01025: molybdenum cofactor biosynthesis protein MoaD [K03636]
CR44_00750: molybdenum cofactor biosynthesis protein C [K03637; EC 4.6.1.17]
CR44_04345: molybdopterin adenylyltransferase [K03831; EC 2.7.7.75]
CR44_00385: thiamine biosynthesis protein ThiS [K03154]
CR44_00410: thiamine biosynthesis protein ThiF [K03148; EC 2.7.7.73]
